Nucleotide interconversion in Cutibacterium acnes HL086PA1
Subsystem of AGORA2 Cutibacterium acnes HL086PA1, a genome-scale metabolic model of Cutibacterium acnes HL086PA1, version 2.01. It holds 72 reactions and 47 genes.

- 2,3-cyclic UMP(1-) + H2O => 3-UMP(2-) + H+ in the cytosol. 2,3-Cyclic UMP 3-nucleotidohydrolase (EC 3.1.4.16), encoded by HMPREF9591_RS00930 or HMPREF9591_RS00925.
- 2,3-Cyclic CMP + H2O => 3-cmp + H+ in the cytosol. 2,3-Cyclic CMP 3-nucleotidohydrolase (EC 3.1.4.16), encoded by HMPREF9591_RS00930 or HMPREF9591_RS00925.
- 2,3-Cyclic AMP + H2O => 3-AMP(2-) + H+ in the cytosol. 2,3-Cyclic AMP 3-nucleotidohydrolase (EC 3.1.4.16), encoded by HMPREF9591_RS00925 or HMPREF9591_RS00930.
- 2,3-Cyclic GMP + H2O => 3-GMP + H+ in the cytosol. 2,3-Cyclic GMP 3-nucleotidohydrolase (EC 3.1.4.16), encoded by HMPREF9591_RS00930 or HMPREF9591_RS00925.
- AMP + ATP <=> 2 ADP in the cytosol. Adenylate Kinase (EC 2.7.4.3), encoded by 765093.3.2302_17.peg.
- AMP + GTP <=> ADP + GDP in the cytosol. Adentylate Kinase (GTP) (EC 2.7.4.10, 2.7.4.4), encoded by 765093.3.2302_17.peg.
- ATP => 3,5-cyclic AMP(1-) + Diphosphate in the cytosol. Adenylate Cyclase (EC 4.6.1.1), encoded by HMPREF9591_RS07000 or HMPREF9591_RS07000.
- ADPribose + H2O => AMP + 2 H+ + alpha-D-Ribose 5-phosphate in the cytosol. ADPribose Diphosphatase (EC 3.6.1.13), encoded by WP_002516495.1 or HMPREF9591_RS01565.
- L-aspartate + GTP + IMP => N6-(1,2-Dicarboxyethyl)-AMP + GDP + 2 H+ + phosphate in the cytosol. Adenylosuccinate Synthase (EC 6.3.4.4), encoded by 765093.3.978.peg.
- H2O + adenosine 3,5-bismonophosphate(4-) => AMP + phosphate in the cytosol. 3, 5-Bisphosphate Nucleotidase (EC 3.1.3.7, 3.1.3.97), no gene assigned.
- ATP + Cytidine => ADP + CMP + H+ in the cytosol. ATPcytidine 5-Phosphotransferase (EC 2.7.1.213, 2.7.1.48), encoded by WP_002515978.1.
- Cytidine + GTP => CMP + GDP + H+ in the cytosol. cytidine kinase (GTP) (EC 2.7.1.213, 2.7.1.48), encoded by WP_002515978.1.
- ATP + CMP <=> ADP + CDP in the cytosol. Cytidylate Kinase (CMP) (EC 2.7.4.14, 2.7.4.25), encoded by HMPREF9591_RS02420 or WP_002516760.1.
- AMP + CTP <=> ADP + CDP in the cytosol. adenylate kinase (CTP), encoded by 765093.3.2302_17.peg.
- ATP + CDP <=> ADP + CTP in the cytosol. Nucleoside-Diphosphate Kinase (ATP:CDP) (EC 2.7.4.6), encoded by HMPREF9591_RS04245 or WP_002515614.1.
- CTP + Reduced thioredoxin => dCTP + H2O + Oxidized thioredoxin in the cytosol. ribonucleoside-triphosphate reductase (CTP) (EC 1.17.4.2), encoded by HMPREF9591_RS06265.
- AMP + dCTP <=> ADP + dCDP in the cytosol. adenylate kinase (dCTP), encoded by 765093.3.2302_17.peg.
- ATP + dCMP <=> ADP + dCDP in the cytosol. Cytidylate Kinase (dCMP) (EC 2.7.4.13, 2.7.4.14, 2.7.4.25), encoded by WP_002516760.1 or HMPREF9591_RS02420.
- ATP + dCDP <=> ADP + dCTP in the cytosol. Nucleoside-Diphosphate Kinase (ATP:dCDP) (EC 2.7.4.6), encoded by HMPREF9591_RS04245 or WP_002515614.1.
- CDP + Reduced thioredoxin => dCDP + H2O + Oxidized thioredoxin in the cytosol. Ribonucleoside-Diphosphate Reductase (CDP) (EC 1.17.4.1), encoded by HMPREF9591_RS06350 or HMPREF9591_RS06355.
- ATP + dGMP <=> ADP + dGDP in the cytosol. Deoxyguanylate Kinase (dGMP:ATP) (EC 2.7.4.12, 2.7.4.13, 2.7.4.8), encoded by (WP_002516820.1 or HMPREF9591_RS02510) or (WP_002516820.1 or HMPREF9591_RS02510).
- AMP + dGTP <=> ADP + dGDP in the cytosol. adenylate kinase (dGTP), encoded by 765093.3.2302_17.peg.
- ATP + dGDP <=> ADP + dGTP in the cytosol. Nucleoside-Diphosphate Kinase (ATP:dGDP) (EC 2.7.4.6), encoded by HMPREF9591_RS04245 or WP_002515614.1.
- dGTP + H2O => Deoxyguanosine + triphosphate(5-) in the cytosol. Nucleoside triphosphate tripolyhydrolase (EC 3.1.5.1), encoded by WP_002525624.1.
- AMP + triphosphate(5-) <=> ADP + Diphosphate in the cytosol. adenylate kinase (Inorganic triphosphate) (EC 2.7.4.3), encoded by WP_002517589.1 or HMPREF9591_RS00760.
- ATP + Deoxyuridine => ADP + dUMP + H+ in the cytosol. Deoxyuridine Kinase (ATP:Deoxyuridine) (EC 2.7.1.145, 2.7.1.21), encoded by WP_002518996.1 or HMPREF9591_RS03220.
- dUMP + 5,10-Methylenetetrahydrofolate => 7,8-Dihydrofolate + dTMP in the cytosol. Thymidylate Synthase (EC 2.1.1.45), encoded by 765093.3.2475_20.peg.
- ATP + dTMP => ADP + dTDP in the cytosol. DTMP Kinase (EC 2.7.4.12, 2.7.4.13, 2.7.4.9), encoded by HMPREF9591_RS11145 or WP_002517149.1.
- AMP + dTTP <=> ADP + dTDP in the cytosol. adenylate kinase (dTTP), encoded by 765093.3.2302_17.peg.
- ATP + dTDP <=> ADP + dTTP in the cytosol. Nucleoside-Diphosphate Kinase (ATP:dTDP) (EC 2.7.4.6), encoded by HMPREF9591_RS04245 or WP_002515614.1.
- ATP + dUMP <=> ADP + dUDP in the cytosol. ATP:dUMP Phosphotransferase (EC 3.2.1.18), encoded by (WP_002516820.1 or HMPREF9591_RS02510) or WP_002517149.1.
- AMP + dUTP <=> ADP + dUDP in the cytosol. adenylate kinase (dUTP), encoded by 765093.3.2302_17.peg.
- ATP + dUDP <=> ADP + dUTP in the cytosol. Nucleoside-Diphosphate Kinase (ATP:dUDP) (EC 2.7.4.6), encoded by HMPREF9591_RS04245 or WP_002515614.1.
- Deoxyuridine + phosphate <=> 2-Deoxy-D-ribose 1-phosphate + uracil in the cytosol. Deoxyuridine Phosphorylase (EC 2.4.2.1, 2.4.2.2, 2.4.2.3, 2.4.2.4), encoded by HMPREF9591_RS00265 or WP_002519602.1.
- H2O + IMP + NAD+ => H+ + NADH + Xanthosine 5-phosphate in the cytosol. IMP Dehydrogenase (EC 1.1.1.205), encoded by 765093.3.2374_19.peg.
- ATP + L-glutamine + H2O + Xanthosine 5-phosphate => AMP + L-glutamate + GMP + 2 H+ + Diphosphate in the cytosol. GMP Synthase (EC 6.3.5.2), encoded by 765093.3.1436_17.peg or 765093.3.2369_17.peg or 765093.3.2370_18.peg.
- ATP + GMP <=> ADP + GDP in the cytosol. Guanylate Kinase (GMP:ATP) (EC 2.7.4.8), encoded by (HMPREF9591_RS02510 or WP_002516820.1) or (WP_002516820.1 or HMPREF9591_RS02510).
- dATP + GMP <=> dADP + GDP in the cytosol. guanylate kinase (GMPdATP) (EC 2.7.4.8), encoded by WP_002516820.1 or HMPREF9591_RS02510.
- AMP + dATP <=> ADP + dADP in the cytosol. adenylate kinase (dATP), encoded by 765093.3.2302_17.peg.
- ATP + dADP <=> ADP + dATP in the cytosol. Nucleoside-Diphosphate Kinase (ATP:dADP) (EC 2.7.4.6), encoded by HMPREF9591_RS04245 or WP_002515614.1.
- ATP + dAMP(2-) <=> ADP + dADP in the cytosol. ATP:AMP Phosphotransferase Ec:2.7.4.11, encoded by HMPREF9591_RS00760 or WP_002517589.1.
- GMP + H2O => Guanosine + phosphate in the cytosol. 5-Nucleotidase (GMP) (EC 3.1.3.5), encoded by HMPREF9591_RS06475 or HMPREF9591_RS06480.
- Guanosine + H2O => Guanine + D-ribose in the cytosol. Guanosine ribohydrolase (EC 3.2.2.1), encoded by WP_002519490.1 or HMPREF9591_RS06575.
- Guanosine + H2O + H+ <=> Ammonium + xanthosine in the cytosol. Guanosine Aminohydrolase (EC 3.5.4.15), encoded by HMPREF9591_RS02820 or WP_002520514.1.
- phosphate + xanthosine <=> alpha-D-Ribose 1-phosphate + Xanthine in the cytosol. Purine-Nucleoside Phosphorylase (Xanthosine) (EC 2.4.2.-, 2.4.2.1), encoded by HMPREF9591_RS00265 or WP_002519602.1.
- Adenosine + phosphate <=> Adenine + alpha-D-Ribose 1-phosphate in the cytosol. Purine-Nucleoside Phosphorylase (Adenosine) (EC 2.4.2.1), encoded by HMPREF9591_RS00265 or WP_002519602.1.
- H2O + xanthosine => D-ribose + Xanthine in the cytosol. Xanthosine hydrolase (EC 3.2.2.8), encoded by HMPREF9591_RS06575 or WP_002519490.1.
- H2O + Xanthosine 5-phosphate => phosphate + xanthosine in the cytosol. 5-Nucleotidase (XMP) (EC 3.1.3.5), encoded by HMPREF9591_RS06475 or HMPREF9591_RS06480.
- H2O + Inosine => Hypoxanthine + D-ribose in the cytosol. Inosine hydrolase (EC 3.2.2.8), encoded by HMPREF9591_RS06575 or WP_002519490.1.
- ATP + GDP <=> ADP + GTP in the cytosol. Nucleoside-Diphosphate Kinase (ATP:GDP) (EC 2.7.4.6), encoded by HMPREF9591_RS04245 or WP_002515614.1.
- ATP + dIDP <=> ADP + dITP(4-) in the cytosol. Nucleoside-Diphosphate Kinase (ATP:DIDP) (EC 2.7.4.6), encoded by WP_002515614.1.
- ATP + UDP <=> ADP + UTP in the cytosol. Nucleoside-Diphosphate Kinase (ATP:UDP) (EC 2.7.4.6), encoded by 765093.3.1549_16.peg.
- ATP + Ammonium + UTP => ADP + CTP + 2 H+ + phosphate in the cytosol. CTP Synthase (NH3) (EC 6.3.4.2), encoded by HMPREF9591_RS01560 or (HMPREF9591_RS05925 or WP_002550479.1).
- Cytidine + UTP => CMP + H+ + UDP in the cytosol. UTPcytidine 5-phosphotransferase (EC 2.7.1.48), encoded by WP_002515978.1.
- Reduced thioredoxin + UTP => dUTP + H2O + Oxidized thioredoxin in the cytosol. ribonucleoside-triphosphate reductase (UTP) (EC 1.17.4.2), encoded by HMPREF9591_RS06265.
- AMP + UTP <=> ADP + UDP in the cytosol. Uridine triphosphate:AMP phosphotransferase (EC 2.7.4.10), encoded by 765093.3.2302_17.peg.
- ATP + Nucleoside phosphate <=> ADP + Nucleoside diphosphate in the cytosol. ATP:nucleoside-phosphate phosphotransferase, encoded by HMPREF9591_RS02510 or WP_002516820.1.
- dAMP(2-) + H2O => 2-deoxyadenosine + phosphate in the cytosol. 5-Nucleotidase (dAMP) (EC 3.1.3.5, 3.1.3.89), encoded by HMPREF9591_RS06475 or HMPREF9591_RS06480.
- 2-deoxyadenosine + H2O + H+ => Deoxyinosine + Ammonium in the cytosol. Deoxyadenosine Deaminase (EC 3.5.4.4), encoded by HMPREF9591_RS05535 or WP_002523602.1.
- AMP + H2O => Adenosine + phosphate in the cytosol. 5-Nucleotidase (AMP) (EC 3.1.3.5), encoded by HMPREF9591_RS06475 or HMPREF9591_RS06480.
- Adenosine + ATP => ADP + AMP + H+ in the cytosol. Adenosine Kinase (EC 2.7.1.20, 2.7.1.74), encoded by WP_002535644.1 or HMPREF9591_RS04385.
- dGMP + H2O => Deoxyguanosine + phosphate in the cytosol. 5-Nucleotidase (dGMP) (EC 3.1.3.5, 3.1.3.89), encoded by HMPREF9591_RS06480 or HMPREF9591_RS06475.
- ADP + Reduced thioredoxin => dADP + H2O + Oxidized thioredoxin in the cytosol. Ribonucleoside-Diphosphate Reductase (ADP) (EC 1.17.4.1), encoded by HMPREF9591_RS06350 or HMPREF9591_RS06355.
- GDP + Reduced thioredoxin => dGDP + H2O + Oxidized thioredoxin in the cytosol. Ribonucleoside-Diphosphate Reductase (GDP) (EC 1.17.4.1), encoded by HMPREF9591_RS06350 or HMPREF9591_RS06355.
- Reduced thioredoxin + UDP => dUDP + H2O + Oxidized thioredoxin in the cytosol. Ribonucleoside-Diphosphate Reductase (UDP) (EC 1.17.4.1), encoded by HMPREF9591_RS06350 or HMPREF9591_RS06355.
- ATP + Reduced thioredoxin => dATP + H2O + Oxidized thioredoxin in the cytosol. ribonucleoside-triphosphate reductase (ATP) (EC 1.17.4.2), encoded by HMPREF9591_RS06265.
- GTP + Reduced thioredoxin => dGTP + H2O + Oxidized thioredoxin in the cytosol. ribonucleoside-triphosphate reductase (GTP) (EC 1.17.4.2), encoded by HMPREF9591_RS06265.
- ATP + H+ + sulfate => 5-adenylyl sulfate(2-) + Diphosphate in the cytosol. Sulfate Adenylyltransferase (EC 2.7.7.4), encoded by 765093.3.322_11.peg or 765093.3.324_4.peg.
- ATP + Thymidine => ADP + dTMP + H+ in the cytosol. Thymidine Kinase (ATP:Thymidine) (EC 2.7.1.145, 2.7.1.21), encoded by WP_002518996.1 or HMPREF9591_RS03220.
- ATP + UMP <=> ADP + UDP in the cytosol. UMP Kinase (EC 2.7.4.14, 2.7.4.22, 2.7.4.4), encoded by (HMPREF9591_RS00760 or WP_002517589.1) or (WP_002516820.1 or HMPREF9591_RS02510).
- Cytidine + ITP(3-) => CMP + H+ + IDP(3-) in the cytosol. ITPcytidine 5-phosphotransferase (EC 2.7.4.14), encoded by HMPREF9591_RS02420 or WP_002516760.1.
- ATP + IDP(3-) <=> ADP + ITP(3-) in the cytosol. Nucleoside-Diphosphate Kinase (ATP:IDP) (EC 2.7.4.6), encoded by HMPREF9591_RS04245 or WP_002515614.1.